CHCC10675 (Chrats-Melkonian/mi_cheese): Nucleotide Salvage Pathway
Organism: an organism or community that the file does not name
75 reactions and 38 genes.
The model file names no subsystems; reactions are grouped by the subsystem or pathway that their identifiers have in BiGG, VMH, KEGG or MetaCyc, so a group may be only a fragment of its pathway.

- AMP + ATP <=> 2 ADP in the cytosol. Adenylate kinase (EC 2.7.4.3), encoded by CHCC10675_ID_38_65.
- ATP + H+ + H2O => ITP + Ammonium in the cytosol. ATP amine hydrolysis (spontaneous) (EC 3.5.4.18), spontaneous (no gene).
- H2O + ITP => H+ + IDP + Phosphate in the cytosol. Nucleoside-triphosphatase (ITP) (EC 3.6.1.5), encoded by CHCC10675_ID_22_21.
- H2O + ITP => H+ + IMP + Diphosphate in the cytosol. Nucleoside triphosphate pyrophosphorylase (itp) (EC 3.6.1.8), encoded by CHCC10675_ID_45_29.
- Cytosine + H+ + H2O => Ammonium + Uracil in the cytosol. Cytosine deaminase (EC 3.5.4.1), encoded by CHCC10675_ID_31_1.
- Deoxyuridine + Phosphate <=> 2-Deoxy-D-ribose 1-phosphate + Uracil in the cytosol. Deoxyuridine phosphorylase (EC 2.4.2.4), encoded by CHCC10675_ID_11_89 or CHCC10675_ID_2_10 or CHCC10675_ID_40_12.
- Deoxyadenosine + Phosphate <=> 2-Deoxy-D-ribose 1-phosphate + Adenine in the cytosol. Purine-nucleoside phosphorylase (Deoxyadenosine) (EC 2.4.2.1), encoded by CHCC10675_ID_2_10 or CHCC10675_ID_40_12.
- Deoxyguanosine + Phosphate <=> 2-Deoxy-D-ribose 1-phosphate + Guanine in the cytosol. Purine-nucleoside phosphorylase (Deoxyguanosine) (EC 2.4.2.4), encoded by CHCC10675_ID_2_10.
- Deoxyinosine + Phosphate <=> 2-Deoxy-D-ribose 1-phosphate + Hypoxanthine in the cytosol. Purine-nucleoside phosphorylase (Deoxyinosine) (EC 2.4.2.4), encoded by CHCC10675_ID_2_10.
- Phosphate + Thymidine <=> 2-Deoxy-D-ribose 1-phosphate + Thymine in the cytosol. Thymidine phosphorylase (EC 2.4.2.4), encoded by CHCC10675_ID_11_89.
- Hypoxanthine + 5-Phospho-alpha-D-ribose 1-diphosphate => IMP + Diphosphate in the cytosol. Hypoxanthine phosphoribosyltransferase (Hypoxanthine) (EC 2.4.2.8), encoded by CHCC10675_ID_11_9 or CHCC10675_ID_32_23.
- Inosine + Phosphate <=> Hypoxanthine + Alpha-D-Ribose 1-phosphate in the cytosol. Purine-nucleoside phosphorylase (Inosine) (EC 2.4.2.15), encoded by CHCC10675_ID_2_10.
- Adenosine + Phosphate <=> Adenine + Alpha-D-Ribose 1-phosphate in the cytosol. Purine-nucleoside phosphorylase (Adenosine) (EC 2.4.2.1), encoded by CHCC10675_ID_2_10 or CHCC10675_ID_40_12.
- Adenine + 5-Phospho-alpha-D-ribose 1-diphosphate => AMP + Diphosphate in the cytosol. Adenine phosphoribosyltransferase (EC 2.4.2.8), encoded by CHCC10675_ID_27_4.
- Guanosine + Phosphate <=> Guanine + Alpha-D-Ribose 1-phosphate in the cytosol. Purine-nucleoside phosphorylase (Guanosine) (EC 2.4.2.15), encoded by CHCC10675_ID_2_10.
- Guanine + 5-Phospho-alpha-D-ribose 1-diphosphate => GMP + Diphosphate in the cytosol. Guanine phosphoribosyltransferase (EC 2.4.2.8), encoded by CHCC10675_ID_11_9 or CHCC10675_ID_27_4 or CHCC10675_ID_32_23.
- ATP + GMP <=> ADP + GDP in the cytosol. Guanylate kinase (GMP:ATP) (EC 2.7.4.8), encoded by CHCC10675_ID_50_28.
- GMP + H2O => Guanosine + Phosphate in the cytosol. 5'-nucleotidase (GMP) (EC 3.1.3.5), encoded by CHCC10675_ID_16_90.
- Phosphate + Xanthosine <=> Alpha-D-Ribose 1-phosphate + Xanthine in the cytosol. Purine-nucleoside phosphorylase (Xanthosine) (EC 2.4.2.1), encoded by CHCC10675_ID_2_10.
- Phosphate + Uridine <=> Alpha-D-Ribose 1-phosphate + Uracil in the cytosol. Pyrimidine-nucleoside phosphorylase (uracil) (EC 2.4.2.3), encoded by CHCC10675_ID_11_89 or CHCC10675_ID_40_12.
- 5-Phospho-alpha-D-ribose 1-diphosphate + Uracil => Diphosphate + UMP in the cytosol. Uracil phosphoribosyltransferase (EC 2.4.2.9), encoded by CHCC10675_ID_22_6 or CHCC10675_ID_29_16.
- H2O + UMP => Phosphate + Uridine in the cytosol. 5'-nucleotidase (UMP) (EC 3.1.3.5), encoded by CHCC10675_ID_11_11 or CHCC10675_ID_16_90.
- ATP + Uridine => ADP + H+ + UMP in the cytosol. Uridine kinase  ATPUridine (EC 2.7.1.48), encoded by CHCC10675_ID_29_71.
- ATP + UMP <=> ADP + UDP in the cytosol. UMP kinase (EC 2.7.4.4), encoded by CHCC10675_ID_22_91 or CHCC10675_ID_58_24.
- GTP + Uridine => GDP + H+ + UMP in the cytosol. Uridine kinase (GTP:Uridine) (EC 2.7.1.48), encoded by CHCC10675_ID_29_71.
- H2O + Nicotinamide adenine dinucleotide + Xanthine => H+ + Nicotinamide adenine dinucleotide - reduced + Urate in the cytosol. Xanthine dehydrogenase (EC 1.17.1.4), no gene assigned.
- 5-Phospho-alpha-D-ribose 1-diphosphate + Xanthine => Diphosphate + Xanthosine 5'-phosphate in the cytosol. Xanthine phosphoribosyltransferase (EC 2.4.2.8), encoded by CHCC10675_ID_67_5 or CHCC10675_ID_7_13.
- H2O + Xanthosine 5'-phosphate => Phosphate + Xanthosine in the cytosol. 5'-nucleotidase (XMP) (EC 3.1.3.5), encoded by CHCC10675_ID_16_90.
- ATP + CMP <=> ADP + CDP in the cytosol. Cytidylate kinase (CMP) (EC 2.7.4.25), encoded by CHCC10675_ID_58_24.
- CDP + Reduced thioredoxin => DCDP + H2O + Oxidized thioredoxin in the cytosol. Ribonucleoside-diphosphate reductase (CDP) (EC 1.17.4.1), encoded by CHCC10675_ID_10_17 or CHCC10675_ID_29_56 or CHCC10675_ID_2_55 or (CHCC10675_ID_2_53 and CHCC10675_ID_2_54).
- ATP + DCMP <=> ADP + DCDP in the cytosol. Cytidylate kinase (dCMP) (EC 2.7.4.25), encoded by CHCC10675_ID_58_24.
- CDP + Glutaredoxin (reduced) => DCDP + Glutaredoxin (oxidized) + H2O in the cytosol. Ribonucleoside-diphosphate reductase (CDP) (glutaredoxin), encoded by CHCC10675_ID_2_53 or (CHCC10675_ID_2_53 and CHCC10675_ID_2_54).
- ATP + DAMP <=> ADP + DADP in the cytosol. Deoxyadenylate kinase (EC 2.7.4.3), encoded by CHCC10675_ID_38_65 or CHCC10675_ID_48_39.
- ATP + DGMP <=> ADP + DGDP in the cytosol. Deoxyguanylate kinase (dGMP:ATP) (EC 2.7.4.8), encoded by CHCC10675_ID_50_28.
- GTP + H+ + H2O => Ammonium + XTP in the cytosol. GTP amine hydrolysis (spontaneous), spontaneous (no gene).
- H2O + XTP => H+ + Diphosphate + Xanthosine 5'-phosphate in the cytosol. Nucleoside triphosphate pyrophosphorylase (xtp) (EC 3.6.1.66), encoded by CHCC10675_ID_45_29.
- ATP + GDP <=> ADP + GTP in the cytosol. Nucleoside-diphosphate kinase (ATP:GDP) (EC 2.7.4.6), no gene assigned.
- ATP + UDP <=> ADP + UTP in the cytosol. Nucleoside-diphosphate kinase (ATP:UDP) (EC 2.7.4.6), no gene assigned.
- Reduced thioredoxin + UTP => DUTP + H2O + Oxidized thioredoxin in the cytosol. Ribonucleoside triphosphate reductase  UTP (EC 1.17.4.2), encoded by CHCC10675_ID_10_17 or CHCC10675_ID_16_120.
- DUTP + H2O => DUMP + H+ + Diphosphate in the cytosol. DUTP diphosphatase (EC 3.6.1.23), encoded by CHCC10675_ID_30_1 or CHCC10675_ID_32_153 or CHCC10675_ID_7_76.
- DUMP + H2O => Deoxyuridine + Phosphate in the cytosol. 5'-nucleotidase (dUMP) (EC 3.1.3.89), encoded by CHCC10675_ID_11_11 or CHCC10675_ID_16_90.
- ATP + Deoxyuridine => ADP + DUMP + H+ in the cytosol. Deoxyuridine kinase (ATP:Deoxyuridine) (EC 2.7.1.21), encoded by CHCC10675_ID_27_43.
- DUMP + 5,10-Methylenetetrahydrofolate => 7,8-Dihydrofolate + DTMP in the cytosol. Thymidylate synthase (EC 2.1.1.45), encoded by CHCC10675_ID_48_18.
- ATP + DTMP <=> ADP + DTDP in the cytosol. DTMP kinase (EC 2.7.4.9), encoded by CHCC10675_ID_10_26 or CHCC10675_ID_25_4.
- ATP + DTDP <=> ADP + DTTP in the cytosol. Nucleoside-diphosphate kinase (ATP:dTDP) (EC 2.7.4.6), no gene assigned.
- DTTP + H2O => DTMP + H+ + Diphosphate in the cytosol. Nucleoside triphosphate pyrophosphorylase (dttp) (EC 3.6.1.19), encoded by CHCC10675_ID_7_76.
- DTMP + H2O => Phosphate + Thymidine in the cytosol. 5'-nucleotidase (dTMP) (EC 3.1.3.89), encoded by CHCC10675_ID_11_11 or CHCC10675_ID_16_90.
- ATP + Thymidine => ADP + DTMP + H+ in the cytosol. Thymidine kinase (ATP:thymidine) (EC 2.7.1.21), encoded by CHCC10675_ID_25_4 or CHCC10675_ID_27_43.
- ATP + DUMP <=> ADP + DUDP in the cytosol. Uridylate kinase (dUMP) (EC 2.7.4.9), encoded by CHCC10675_ID_10_26 or CHCC10675_ID_22_91 or CHCC10675_ID_25_4 or CHCC10675_ID_58_24.
- ATP + DUDP <=> ADP + DUTP in the cytosol. Nucleoside-diphosphate kinase (ATP:dUDP) (EC 2.7.4.6), no gene assigned.
- ATP + H+ + Nicotinate D-ribonucleotide <=> Deamino-NAD+ + Diphosphate in the cytosol. Nicotinate-nucleotide adenylyltransferase (EC 2.7.7.18), encoded by CHCC10675_ID_7_62.
- CMP + H2O => Cytidine + Phosphate in the cytosol. 5'-nucleotidase (CMP) (EC 3.1.3.91), encoded by CHCC10675_ID_16_90.
- Cytidine + H+ + H2O => Ammonium + Uridine in the cytosol. Cytidine deaminase (EC 3.5.4.5), encoded by CHCC10675_ID_11_92.
- ATP + Cytidine => ADP + CMP + H+ in the cytosol. ATP:cytidine 5'-phosphotransferase (EC 2.7.1.48), encoded by CHCC10675_ID_29_71.
- Cytidine + GTP => CMP + GDP + H+ in the cytosol. Cytidine kinase (GTP) (EC 2.7.1.48), encoded by CHCC10675_ID_29_71.
- DAMP + H2O => Deoxyadenosine + Phosphate in the cytosol. 5'-nucleotidase (dAMP) (EC 3.1.3.89), encoded by CHCC10675_ID_16_90.
- Deoxyadenosine + H+ + H2O => Deoxyinosine + Ammonium in the cytosol. Deoxyadenosine deaminase (EC 3.5.4.4), encoded by CHCC10675_ID_16_105.
- AMP + H2O => Adenosine + Phosphate in the cytosol. 5'-nucleotidase (AMP) (EC 3.1.3.5), encoded by CHCC10675_ID_16_90.
- Adenosine + H+ + H2O => Inosine + Ammonium in the cytosol. Adenosine deaminase (EC 3.5.4.4), encoded by CHCC10675_ID_16_105.
- Adenosine + ATP => ADP + AMP + H+ in the cytosol. Adenosine kinase (EC 2.7.1.74), encoded by CHCC10675_ID_10_77.
- DGMP + H2O => Deoxyguanosine + Phosphate in the cytosol. 5'-nucleotidase (dGMP) (EC 3.1.3.89), encoded by CHCC10675_ID_16_90.
- GTP + H2O => GDP + H+ + Phosphate in the cytosol. Nucleoside-triphosphatase (GTP) (EC 3.6.5.6), encoded by CHCC10675_ID_22_21.
- CTP + H2O => CDP + H+ + Phosphate in the cytosol. Nucleoside-triphosphatase (CTP) (EC 3.6.1.5), encoded by CHCC10675_ID_22_21.
- ADP + Reduced thioredoxin => DADP + H2O + Oxidized thioredoxin in the cytosol. Ribonucleoside-diphosphate reductase (ADP) (EC 1.17.4.1), encoded by CHCC10675_ID_10_17 or CHCC10675_ID_29_56 or CHCC10675_ID_2_53 or CHCC10675_ID_2_55.
- ADP + Glutaredoxin (reduced) => DADP + Glutaredoxin (oxidized) + H2O in the cytosol. Ribonucleoside-diphosphate reductase (ADP) (glutaredoxin), encoded by CHCC10675_ID_2_53 or (CHCC10675_ID_2_53 and CHCC10675_ID_2_54).
- GDP + Reduced thioredoxin => DGDP + H2O + Oxidized thioredoxin in the cytosol. Ribonucleoside-diphosphate reductase (GDP) (EC 1.17.4.1), encoded by CHCC10675_ID_10_17 or CHCC10675_ID_29_56 or CHCC10675_ID_2_55 or (CHCC10675_ID_2_53 and CHCC10675_ID_2_54).
- GDP + Glutaredoxin (reduced) => DGDP + Glutaredoxin (oxidized) + H2O in the cytosol. Ribonucleoside-diphosphate reductase (GDP) (glutaredoxin), encoded by CHCC10675_ID_2_53 or (CHCC10675_ID_2_53 and CHCC10675_ID_2_54).
- Reduced thioredoxin + UDP => DUDP + H2O + Oxidized thioredoxin in the cytosol. Ribonucleoside-diphosphate reductase (UDP) (EC 1.17.4.1), encoded by CHCC10675_ID_10_17 or CHCC10675_ID_29_56 or CHCC10675_ID_2_53 or CHCC10675_ID_2_55.
- Glutaredoxin (reduced) + UDP => DUDP + Glutaredoxin (oxidized) + H2O in the cytosol. Ribonucleoside-diphosphate reductase (UDP) (glutaredoxin), encoded by CHCC10675_ID_2_53 or (CHCC10675_ID_2_53 and CHCC10675_ID_2_54).
- ATP + Reduced thioredoxin => DATP + H2O + Oxidized thioredoxin in the cytosol. Ribonucleoside triphosphate reductase  ATP (EC 1.17.4.2), encoded by CHCC10675_ID_10_17 or CHCC10675_ID_16_120.
- GTP + Reduced thioredoxin => DGTP + H2O + Oxidized thioredoxin in the cytosol. Ribonucleoside triphosphate reductase  GTP (EC 1.17.4.2), encoded by CHCC10675_ID_10_17 or CHCC10675_ID_16_120.
- CTP + Reduced thioredoxin => DCTP + H2O + Oxidized thioredoxin in the cytosol. Ribonucleoside triphosphate reductase  CTP (EC 1.17.4.2), encoded by CHCC10675_ID_10_17 or CHCC10675_ID_16_120.
- DCTP + H2O => DCMP + H+ + Diphosphate in the cytosol. Nucleoside triphosphate pyrophosphorylase (dctp) (EC 3.6.1.65), encoded by CHCC10675_ID_7_76.
- DCMP + H2O => Deoxycytidine + Phosphate in the cytosol. 5'-nucleotidase (dCMP) (EC 3.1.3.89), encoded by CHCC10675_ID_16_90.
- Deoxycytidine + H+ + H2O => Deoxyuridine + Ammonium in the cytosol. Deoxycytidine deaminase (EC 3.5.4.5), encoded by CHCC10675_ID_11_92.